One subsystem of Model Exported from COBRA Toolbox (emilpaulitz/PCM), a genome-scale metabolic model of an organism or community that the file does not name: 5926 reactions and 125 genes (part 119 of 223).

reaction | equation | compartment | EC | gene rule | PMID
photosystem II | 2 H2O, water [chloroplast] + 4 H+, proton [chloroplast] + 4 Photon [chloroplast] + 2 Plastoquinone-9 [chloroplast] + 0.00847227 prot_G00024 [chloroplast] + 0.00585607 prot_G00137 [chloroplast] + 0.00852701 prot_G00232 [chloroplast] + 0.0043989 prot_G00284 [chloroplast] + 0.00411388 prot_G00503 [chloroplast] + 0.00354605 prot_G00579 [chloroplast] + 0.0105973 prot_G00800 [chloroplast] + 0.00334461 prot_G00816 [chloroplast] + 0.00721216 prot_G01079 [chloroplast] + 0.0106965 prot_G01588 [chloroplast] + 0.0033811 prot_G01636 [chloroplast] + 0.0170967 prot_G01673 [chloroplast] + 0.014829 prot_G01779 [chloroplast] + 0.0144323 prot_P56761 [chloroplast] + 0.00342562 prot_P56779 [chloroplast] + 0.00150243 prot_P56781 [chloroplast] + 0.0025454 prot_P56782 [chloroplast] + 0.00239724 prot_P56790 [chloroplast] + 0.00163125 prot_P60129 [chloroplast] + 0.00139477 prot_P61839 [chloroplast] + 0.00161446 prot_P62095 [chloroplast] + 0.00152104 prot_P62100 [chloroplast] + 0.00138054 prot_P62109 [chloroplast] + 0.00172321 prot_P62113 [chloroplast] => O2, oxygen [chloroplast] + 4 H+, proton [thylakoidLumen] + 2 Plastoquinol-9 [chloroplast] | several | 1.10.3.9 | ATTanz_1_CG10360 and ATTanz_1_CG10430 and ATTanz_1_CG11040 and ATTanz_1_CG11250 and ATTanz_1_1G15490 and ATTanz_1_1G42390 and ATTanz_1_1G59910 and ATTanz_1_1G70640 and ATTanz_1_2G14190 and ATTanz_1_2G29960 and ATTanz_1_3G30260 and ATTanz_1_3G46540 and ATTanz_1_4G28350 and AtCg00070 and AtCg00080 and AtCg00220 and AtCg00270 and AtCg00300 and AtCg00550 and AtCg00560 and AtCg00570 and AtCg00580 and AtCg00690 and AtCg00700 | -
photosystem II | 2 H2O, water [chloroplast] + 4 H+, proton [chloroplast] + 4 Photon [chloroplast] + 2 Plastoquinone-9 [chloroplast] + 0.00847227 prot_G00024 [chloroplast] + 0.00585607 prot_G00137 [chloroplast] + 0.00852701 prot_G00232 [chloroplast] + 0.0043989 prot_G00284 [chloroplast] + 0.00411388 prot_G00503 [chloroplast] + 0.00354605 prot_G00579 [chloroplast] + 0.00334461 prot_G00816 [chloroplast] + 0.00721216 prot_G01079 [chloroplast] + 0.0106338 prot_G01365 [chloroplast] + 0.0106965 prot_G01588 [chloroplast] + 0.0266649 prot_G01698 [chloroplast] + 0.0170967 prot_G01731 [chloroplast] + 0.0033811 prot_G01740 [chloroplast] + 0.0144323 prot_P56761 [chloroplast] + 0.00342562 prot_P56779 [chloroplast] + 0.00150243 prot_P56781 [chloroplast] + 0.0025454 prot_P56782 [chloroplast] + 0.00239724 prot_P56790 [chloroplast] + 0.00163125 prot_P60129 [chloroplast] + 0.00139477 prot_P61839 [chloroplast] + 0.00161446 prot_P62095 [chloroplast] + 0.00152104 prot_P62100 [chloroplast] + 0.00138054 prot_P62109 [chloroplast] + 0.00172321 prot_P62113 [chloroplast] => O2, oxygen [chloroplast] + 4 H+, proton [thylakoidLumen] + 2 Plastoquinol-9 [chloroplast] | several | 1.10.3.9 | ATTanz_1_CG10360 and ATTanz_1_CG10540 and ATTanz_1_CG11160 and ATTanz_1_CG11450 and ATTanz_1_1G15490 and ATTanz_1_1G42390 and ATTanz_1_1G59910 and ATTanz_1_1G70640 and ATTanz_1_2G14190 and ATTanz_1_2G29960 and ATTanz_1_3G30260 and ATTanz_1_4G28350 and ATTanz_1_5G66040 and AtCg00070 and AtCg00080 and AtCg00220 and AtCg00270 and AtCg00300 and AtCg00550 and AtCg00560 and AtCg00570 and AtCg00580 and AtCg00690 and AtCg00700 | -
photosystem II | 2 H2O, water [chloroplast] + 4 H+, proton [chloroplast] + 4 Photon [chloroplast] + 2 Plastoquinone-9 [chloroplast] + 0.00847227 prot_G00024 [chloroplast] + 0.00585607 prot_G00137 [chloroplast] + 0.00852701 prot_G00232 [chloroplast] + 0.0043989 prot_G00284 [chloroplast] + 0.00411388 prot_G00503 [chloroplast] + 0.00354605 prot_G00579 [chloroplast] + 0.0105973 prot_G00800 [chloroplast] + 0.00334461 prot_G00816 [chloroplast] + 0.00721216 prot_G01079 [chloroplast] + 0.0106965 prot_G01588 [chloroplast] + 0.0170967 prot_G01601 [chloroplast] + 0.0033811 prot_G01664 [chloroplast] + 0.014829 prot_G01779 [chloroplast] + 0.0144323 prot_P56761 [chloroplast] + 0.00342562 prot_P56779 [chloroplast] + 0.00150243 prot_P56781 [chloroplast] + 0.0025454 prot_P56782 [chloroplast] + 0.00239724 prot_P56790 [chloroplast] + 0.00163125 prot_P60129 [chloroplast] + 0.00139477 prot_P61839 [chloroplast] + 0.00161446 prot_P62095 [chloroplast] + 0.00152104 prot_P62100 [chloroplast] + 0.00138054 prot_P62109 [chloroplast] + 0.00172321 prot_P62113 [chloroplast] => O2, oxygen [chloroplast] + 4 H+, proton [thylakoidLumen] + 2 Plastoquinol-9 [chloroplast] | several | 1.10.3.9 | ATTanz_1_CG10360 and ATTanz_1_CG10430 and ATTanz_1_CG11030 and ATTanz_1_CG11260 and ATTanz_1_1G15490 and ATTanz_1_1G42390 and ATTanz_1_1G59910 and ATTanz_1_1G70640 and ATTanz_1_2G14190 and ATTanz_1_2G29960 and ATTanz_1_3G30260 and ATTanz_1_3G46540 and ATTanz_1_4G28350 and AtCg00070 and AtCg00080 and AtCg00220 and AtCg00270 and AtCg00300 and AtCg00550 and AtCg00560 and AtCg00570 and AtCg00580 and AtCg00690 and AtCg00700 | -
photosystem II | 2 H2O, water [chloroplast] + 4 H+, proton [chloroplast] + 4 Photon [chloroplast] + 2 Plastoquinone-9 [chloroplast] + 0.00847227 prot_G00024 [chloroplast] + 0.00585607 prot_G00137 [chloroplast] + 0.00852701 prot_G00232 [chloroplast] + 0.0043989 prot_G00284 [chloroplast] + 0.00411388 prot_G00503 [chloroplast] + 0.00354605 prot_G00579 [chloroplast] + 0.0105973 prot_G00800 [chloroplast] + 0.00334461 prot_G00816 [chloroplast] + 0.00721216 prot_G01079 [chloroplast] + 0.0033811 prot_G01568 [chloroplast] + 0.0106965 prot_G01588 [chloroplast] + 0.0167511 prot_G01767 [chloroplast] + 0.014829 prot_G01779 [chloroplast] + 0.0144323 prot_P56761 [chloroplast] + 0.00342562 prot_P56779 [chloroplast] + 0.00150243 prot_P56781 [chloroplast] + 0.0025454 prot_P56782 [chloroplast] + 0.00239724 prot_P56790 [chloroplast] + 0.00163125 prot_P60129 [chloroplast] + 0.00139477 prot_P61839 [chloroplast] + 0.00161446 prot_P62095 [chloroplast] + 0.00152104 prot_P62100 [chloroplast] + 0.00138054 prot_P62109 [chloroplast] + 0.00172321 prot_P62113 [chloroplast] => O2, oxygen [chloroplast] + 4 H+, proton [thylakoidLumen] + 2 Plastoquinol-9 [chloroplast] | several | 1.10.3.9 | ATTanz_1_CG10360 and ATTanz_1_CG10430 and ATTanz_1_CG10940 and ATTanz_1_CG11350 and ATTanz_1_1G15490 and ATTanz_1_1G42390 and ATTanz_1_1G59910 and ATTanz_1_1G70640 and ATTanz_1_2G14190 and ATTanz_1_2G29960 and ATTanz_1_3G30260 and ATTanz_1_3G46540 and ATTanz_1_4G28350 and AtCg00070 and AtCg00080 and AtCg00220 and AtCg00270 and AtCg00300 and AtCg00550 and AtCg00560 and AtCg00570 and AtCg00580 and AtCg00690 and AtCg00700 | -
photosystem II | 2 H2O, water [chloroplast] + 4 H+, proton [chloroplast] + 4 Photon [chloroplast] + 2 Plastoquinone-9 [chloroplast] + 0.00847227 prot_G00024 [chloroplast] + 0.00585607 prot_G00137 [chloroplast] + 0.00852701 prot_G00232 [chloroplast] + 0.0043989 prot_G00284 [chloroplast] + 0.00411388 prot_G00503 [chloroplast] + 0.00354605 prot_G00579 [chloroplast] + 0.0105973 prot_G00800 [chloroplast] + 0.00334461 prot_G00816 [chloroplast] + 0.00721216 prot_G01079 [chloroplast] + 0.0106965 prot_G01588 [chloroplast] + 0.0170967 prot_G01639 [chloroplast] + 0.0033811 prot_G01765 [chloroplast] + 0.014829 prot_G01779 [chloroplast] + 0.0144323 prot_P56761 [chloroplast] + 0.00342562 prot_P56779 [chloroplast] + 0.00150243 prot_P56781 [chloroplast] + 0.0025454 prot_P56782 [chloroplast] + 0.00239724 prot_P56790 [chloroplast] + 0.00163125 prot_P60129 [chloroplast] + 0.00139477 prot_P61839 [chloroplast] + 0.00161446 prot_P62095 [chloroplast] + 0.00152104 prot_P62100 [chloroplast] + 0.00138054 prot_P62109 [chloroplast] + 0.00172321 prot_P62113 [chloroplast] => O2, oxygen [chloroplast] + 4 H+, proton [thylakoidLumen] + 2 Plastoquinol-9 [chloroplast] | several | 1.10.3.9 | ATTanz_1_CG10360 and ATTanz_1_CG10430 and ATTanz_1_CG10930 and ATTanz_1_CG11360 and ATTanz_1_1G15490 and ATTanz_1_1G42390 and ATTanz_1_1G59910 and ATTanz_1_1G70640 and ATTanz_1_2G14190 and ATTanz_1_2G29960 and ATTanz_1_3G30260 and ATTanz_1_3G46540 and ATTanz_1_4G28350 and AtCg00070 and AtCg00080 and AtCg00220 and AtCg00270 and AtCg00300 and AtCg00550 and AtCg00560 and AtCg00570 and AtCg00580 and AtCg00690 and AtCg00700 | -
photosystem II | 2 H2O, water [chloroplast] + 4 H+, proton [chloroplast] + 4 Photon [chloroplast] + 2 Plastoquinone-9 [chloroplast] + 0.00847227 prot_G00024 [chloroplast] + 0.00585607 prot_G00137 [chloroplast] + 0.00852701 prot_G00232 [chloroplast] + 0.0043989 prot_G00284 [chloroplast] + 0.00411388 prot_G00503 [chloroplast] + 0.00354605 prot_G00579 [chloroplast] + 0.0105973 prot_G00800 [chloroplast] + 0.00334461 prot_G00816 [chloroplast] + 0.00721216 prot_G01079 [chloroplast] + 0.0118793 prot_G01589 [chloroplast] + 0.0033811 prot_G01636 [chloroplast] + 0.0266649 prot_G01696 [chloroplast] + 0.0170967 prot_G01717 [chloroplast] + 0.0144323 prot_P56761 [chloroplast] + 0.00342562 prot_P56779 [chloroplast] + 0.00150243 prot_P56781 [chloroplast] + 0.0025454 prot_P56782 [chloroplast] + 0.00239724 prot_P56790 [chloroplast] + 0.00163125 prot_P60129 [chloroplast] + 0.00139477 prot_P61839 [chloroplast] + 0.00161446 prot_P62095 [chloroplast] + 0.00152104 prot_P62100 [chloroplast] + 0.00138054 prot_P62109 [chloroplast] + 0.00172321 prot_P62113 [chloroplast] => O2, oxygen [chloroplast] + 4 H+, proton [thylakoidLumen] + 2 Plastoquinol-9 [chloroplast] | several | 1.10.3.9 | ATTanz_1_CG10300 and ATTanz_1_CG10590 and ATTanz_1_CG11040 and ATTanz_1_CG11150 and ATTanz_1_1G15490 and ATTanz_1_1G42390 and ATTanz_1_1G59910 and ATTanz_1_1G70640 and ATTanz_1_2G14190 and ATTanz_1_2G29960 and ATTanz_1_3G30260 and ATTanz_1_3G46540 and ATTanz_1_4G28350 and AtCg00070 and AtCg00080 and AtCg00220 and AtCg00270 and AtCg00300 and AtCg00550 and AtCg00560 and AtCg00570 and AtCg00580 and AtCg00690 and AtCg00700 | -
photosystem II | 2 H2O, water [chloroplast] + 4 H+, proton [chloroplast] + 4 Photon [chloroplast] + 2 Plastoquinone-9 [chloroplast] + 0.00847227 prot_G00024 [chloroplast] + 0.00585607 prot_G00137 [chloroplast] + 0.00852701 prot_G00232 [chloroplast] + 0.0043989 prot_G00284 [chloroplast] + 0.00411388 prot_G00503 [chloroplast] + 0.00354605 prot_G00579 [chloroplast] + 0.0105973 prot_G00800 [chloroplast] + 0.00334461 prot_G00816 [chloroplast] + 0.00721216 prot_G01079 [chloroplast] + 0.0118793 prot_G01589 [chloroplast] + 0.0170967 prot_G01601 [chloroplast] + 0.0266649 prot_G01696 [chloroplast] + 0.0033811 prot_G01740 [chloroplast] + 0.0144323 prot_P56761 [chloroplast] + 0.00342562 prot_P56779 [chloroplast] + 0.00150243 prot_P56781 [chloroplast] + 0.0025454 prot_P56782 [chloroplast] + 0.00239724 prot_P56790 [chloroplast] + 0.00163125 prot_P60129 [chloroplast] + 0.00139477 prot_P61839 [chloroplast] + 0.00161446 prot_P62095 [chloroplast] + 0.00152104 prot_P62100 [chloroplast] + 0.00138054 prot_P62109 [chloroplast] + 0.00172321 prot_P62113 [chloroplast] => O2, oxygen [chloroplast] + 4 H+, proton [thylakoidLumen] + 2 Plastoquinol-9 [chloroplast] | several | 1.10.3.9 | ATTanz_1_CG10300 and ATTanz_1_CG10590 and ATTanz_1_CG11030 and ATTanz_1_CG11160 and ATTanz_1_1G15490 and ATTanz_1_1G42390 and ATTanz_1_1G59910 and ATTanz_1_1G70640 and ATTanz_1_2G14190 and ATTanz_1_2G29960 and ATTanz_1_3G30260 and ATTanz_1_3G46540 and ATTanz_1_4G28350 and AtCg00070 and AtCg00080 and AtCg00220 and AtCg00270 and AtCg00300 and AtCg00550 and AtCg00560 and AtCg00570 and AtCg00580 and AtCg00690 and AtCg00700 | -
photosystem II | 2 H2O, water [chloroplast] + 4 H+, proton [chloroplast] + 4 Photon [chloroplast] + 2 Plastoquinone-9 [chloroplast] + 0.00847227 prot_G00024 [chloroplast] + 0.00585607 prot_G00137 [chloroplast] + 0.00852701 prot_G00232 [chloroplast] + 0.0043989 prot_G00284 [chloroplast] + 0.00411388 prot_G00503 [chloroplast] + 0.00354605 prot_G00579 [chloroplast] + 0.0105973 prot_G00800 [chloroplast] + 0.00334461 prot_G00816 [chloroplast] + 0.00721216 prot_G01079 [chloroplast] + 0.0033811 prot_G01568 [chloroplast] + 0.0118793 prot_G01589 [chloroplast] + 0.0170967 prot_G01673 [chloroplast] + 0.0266649 prot_G01696 [chloroplast] + 0.0144323 prot_P56761 [chloroplast] + 0.00342562 prot_P56779 [chloroplast] + 0.00150243 prot_P56781 [chloroplast] + 0.0025454 prot_P56782 [chloroplast] + 0.00239724 prot_P56790 [chloroplast] + 0.00163125 prot_P60129 [chloroplast] + 0.00139477 prot_P61839 [chloroplast] + 0.00161446 prot_P62095 [chloroplast] + 0.00152104 prot_P62100 [chloroplast] + 0.00138054 prot_P62109 [chloroplast] + 0.00172321 prot_P62113 [chloroplast] => O2, oxygen [chloroplast] + 4 H+, proton [thylakoidLumen] + 2 Plastoquinol-9 [chloroplast] | several | 1.10.3.9 | ATTanz_1_CG10300 and ATTanz_1_CG10590 and ATTanz_1_CG10940 and ATTanz_1_CG11250 and ATTanz_1_1G15490 and ATTanz_1_1G42390 and ATTanz_1_1G59910 and ATTanz_1_1G70640 and ATTanz_1_2G14190 and ATTanz_1_2G29960 and ATTanz_1_3G30260 and ATTanz_1_3G46540 and ATTanz_1_4G28350 and AtCg00070 and AtCg00080 and AtCg00220 and AtCg00270 and AtCg00300 and AtCg00550 and AtCg00560 and AtCg00570 and AtCg00580 and AtCg00690 and AtCg00700 | -
photosystem II | 2 H2O, water [chloroplast] + 4 H+, proton [chloroplast] + 4 Photon [chloroplast] + 2 Plastoquinone-9 [chloroplast] + 0.00847227 prot_G00024 [chloroplast] + 0.00585607 prot_G00137 [chloroplast] + 0.00852701 prot_G00232 [chloroplast] + 0.0043989 prot_G00284 [chloroplast] + 0.00411388 prot_G00503 [chloroplast] + 0.00354605 prot_G00579 [chloroplast] + 0.0105973 prot_G00800 [chloroplast] + 0.00334461 prot_G00816 [chloroplast] + 0.00721216 prot_G01079 [chloroplast] + 0.0118793 prot_G01589 [chloroplast] + 0.0170967 prot_G01639 [chloroplast] + 0.0033811 prot_G01664 [chloroplast] + 0.0266649 prot_G01696 [chloroplast] + 0.0144323 prot_P56761 [chloroplast] + 0.00342562 prot_P56779 [chloroplast] + 0.00150243 prot_P56781 [chloroplast] + 0.0025454 prot_P56782 [chloroplast] + 0.00239724 prot_P56790 [chloroplast] + 0.00163125 prot_P60129 [chloroplast] + 0.00139477 prot_P61839 [chloroplast] + 0.00161446 prot_P62095 [chloroplast] + 0.00152104 prot_P62100 [chloroplast] + 0.00138054 prot_P62109 [chloroplast] + 0.00172321 prot_P62113 [chloroplast] => O2, oxygen [chloroplast] + 4 H+, proton [thylakoidLumen] + 2 Plastoquinol-9 [chloroplast] | several | 1.10.3.9 | ATTanz_1_CG10300 and ATTanz_1_CG10590 and ATTanz_1_CG10930 and ATTanz_1_CG11260 and ATTanz_1_1G15490 and ATTanz_1_1G42390 and ATTanz_1_1G59910 and ATTanz_1_1G70640 and ATTanz_1_2G14190 and ATTanz_1_2G29960 and ATTanz_1_3G30260 and ATTanz_1_3G46540 and ATTanz_1_4G28350 and AtCg00070 and AtCg00080 and AtCg00220 and AtCg00270 and AtCg00300 and AtCg00550 and AtCg00560 and AtCg00570 and AtCg00580 and AtCg00690 and AtCg00700 | -
photosystem II | 2 H2O, water [chloroplast] + 4 H+, proton [chloroplast] + 4 Photon [chloroplast] + 2 Plastoquinone-9 [chloroplast] + 0.00847227 prot_G00024 [chloroplast] + 0.00585607 prot_G00137 [chloroplast] + 0.00852701 prot_G00232 [chloroplast] + 0.0043989 prot_G00284 [chloroplast] + 0.00411388 prot_G00503 [chloroplast] + 0.00354605 prot_G00579 [chloroplast] + 0.0105973 prot_G00800 [chloroplast] + 0.00334461 prot_G00816 [chloroplast] + 0.00721216 prot_G01079 [chloroplast] + 0.0162694 prot_G01576 [chloroplast] + 0.0118793 prot_G01589 [chloroplast] + 0.0266649 prot_G01696 [chloroplast] + 0.0033811 prot_G01722 [chloroplast] + 0.0144323 prot_P56761 [chloroplast] + 0.00342562 prot_P56779 [chloroplast] + 0.00150243 prot_P56781 [chloroplast] + 0.0025454 prot_P56782 [chloroplast] + 0.00239724 prot_P56790 [chloroplast] + 0.00163125 prot_P60129 [chloroplast] + 0.00139477 prot_P61839 [chloroplast] + 0.00161446 prot_P62095 [chloroplast] + 0.00152104 prot_P62100 [chloroplast] + 0.00138054 prot_P62109 [chloroplast] + 0.00172321 prot_P62113 [chloroplast] => O2, oxygen [chloroplast] + 4 H+, proton [thylakoidLumen] + 2 Plastoquinol-9 [chloroplast] | several | 1.10.3.9 | ATTanz_1_CG10300 and ATTanz_1_CG10590 and ATTanz_1_CG10730 and ATTanz_1_CG11460 and ATTanz_1_1G15490 and ATTanz_1_1G42390 and ATTanz_1_1G59910 and ATTanz_1_1G70640 and ATTanz_1_2G14190 and ATTanz_1_2G29960 and ATTanz_1_3G30260 and ATTanz_1_3G46540 and ATTanz_1_4G28350 and AtCg00070 and AtCg00080 and AtCg00220 and AtCg00270 and AtCg00300 and AtCg00550 and AtCg00560 and AtCg00570 and AtCg00580 and AtCg00690 and AtCg00700 | -
photosystem II | 2 H2O, water [chloroplast] + 4 H+, proton [chloroplast] + 4 Photon [chloroplast] + 2 Plastoquinone-9 [chloroplast] + 0.00847227 prot_G00024 [chloroplast] + 0.00585607 prot_G00137 [chloroplast] + 0.00852701 prot_G00232 [chloroplast] + 0.0043989 prot_G00284 [chloroplast] + 0.00411388 prot_G00503 [chloroplast] + 0.00354605 prot_G00579 [chloroplast] + 0.0105973 prot_G00800 [chloroplast] + 0.00334461 prot_G00816 [chloroplast] + 0.00721216 prot_G01079 [chloroplast] + 0.0162694 prot_G01576 [chloroplast] + 0.0033811 prot_G01684 [chloroplast] + 0.0266649 prot_G01696 [chloroplast] + 0.0118793 prot_G01706 [chloroplast] + 0.0144323 prot_P56761 [chloroplast] + 0.00342562 prot_P56779 [chloroplast] + 0.00150243 prot_P56781 [chloroplast] + 0.0025454 prot_P56782 [chloroplast] + 0.00239724 prot_P56790 [chloroplast] + 0.00163125 prot_P60129 [chloroplast] + 0.00139477 prot_P61839 [chloroplast] + 0.00161446 prot_P62095 [chloroplast] + 0.00152104 prot_P62100 [chloroplast] + 0.00138054 prot_P62109 [chloroplast] + 0.00172321 prot_P62113 [chloroplast] => O2, oxygen [chloroplast] + 4 H+, proton [thylakoidLumen] + 2 Plastoquinol-9 [chloroplast] | several | 1.10.3.9 | ATTanz_1_CG10190 and ATTanz_1_CG10590 and ATTanz_1_CG10730 and ATTanz_1_CG11570 and ATTanz_1_1G15490 and ATTanz_1_1G42390 and ATTanz_1_1G59910 and ATTanz_1_1G70640 and ATTanz_1_2G14190 and ATTanz_1_2G29960 and ATTanz_1_3G30260 and ATTanz_1_3G46540 and ATTanz_1_4G28350 and AtCg00070 and AtCg00080 and AtCg00220 and AtCg00270 and AtCg00300 and AtCg00550 and AtCg00560 and AtCg00570 and AtCg00580 and AtCg00690 and AtCg00700 | -
photosystem II | 2 H2O, water [chloroplast] + 4 H+, proton [chloroplast] + 4 Photon [chloroplast] + 2 Plastoquinone-9 [chloroplast] + 0.00847227 prot_G00024 [chloroplast] + 0.00585607 prot_G00137 [chloroplast] + 0.00852701 prot_G00232 [chloroplast] + 0.0043989 prot_G00284 [chloroplast] + 0.00411388 prot_G00503 [chloroplast] + 0.00354605 prot_G00579 [chloroplast] + 0.0105973 prot_G00800 [chloroplast] + 0.00334461 prot_G00816 [chloroplast] + 0.00721216 prot_G01079 [chloroplast] + 0.0266649 prot_G01619 [chloroplast] + 0.0033811 prot_G01636 [chloroplast] + 0.0118793 prot_G01706 [chloroplast] + 0.0167511 prot_G01767 [chloroplast] + 0.0144323 prot_P56761 [chloroplast] + 0.00342562 prot_P56779 [chloroplast] + 0.00150243 prot_P56781 [chloroplast] + 0.0025454 prot_P56782 [chloroplast] + 0.00239724 prot_P56790 [chloroplast] + 0.00163125 prot_P60129 [chloroplast] + 0.00139477 prot_P61839 [chloroplast] + 0.00161446 prot_P62095 [chloroplast] + 0.00152104 prot_P62100 [chloroplast] + 0.00138054 prot_P62109 [chloroplast] + 0.00172321 prot_P62113 [chloroplast] => O2, oxygen [chloroplast] + 4 H+, proton [thylakoidLumen] + 2 Plastoquinol-9 [chloroplast] | several | 1.10.3.9 | ATTanz_1_CG10190 and ATTanz_1_CG10500 and ATTanz_1_CG11040 and ATTanz_1_CG11350 and ATTanz_1_1G15490 and ATTanz_1_1G42390 and ATTanz_1_1G59910 and ATTanz_1_1G70640 and ATTanz_1_2G14190 and ATTanz_1_2G29960 and ATTanz_1_3G30260 and ATTanz_1_3G46540 and ATTanz_1_4G28350 and AtCg00070 and AtCg00080 and AtCg00220 and AtCg00270 and AtCg00300 and AtCg00550 and AtCg00560 and AtCg00570 and AtCg00580 and AtCg00690 and AtCg00700 | -
photosystem II | 2 H2O, water [chloroplast] + 4 H+, proton [chloroplast] + 4 Photon [chloroplast] + 2 Plastoquinone-9 [chloroplast] + 0.00847227 prot_G00024 [chloroplast] + 0.00585607 prot_G00137 [chloroplast] + 0.00852701 prot_G00232 [chloroplast] + 0.0043989 prot_G00284 [chloroplast] + 0.00411388 prot_G00503 [chloroplast] + 0.00354605 prot_G00579 [chloroplast] + 0.00334461 prot_G00816 [chloroplast] + 0.00721216 prot_G01079 [chloroplast] + 0.0106338 prot_G01365 [chloroplast] + 0.0106965 prot_G01588 [chloroplast] + 0.0266649 prot_G01698 [chloroplast] + 0.0170967 prot_G01717 [chloroplast] + 0.0033811 prot_G01722 [chloroplast] + 0.0144323 prot_P56761 [chloroplast] + 0.00342562 prot_P56779 [chloroplast] + 0.00150243 prot_P56781 [chloroplast] + 0.0025454 prot_P56782 [chloroplast] + 0.00239724 prot_P56790 [chloroplast] + 0.00163125 prot_P60129 [chloroplast] + 0.00139477 prot_P61839 [chloroplast] + 0.00161446 prot_P62095 [chloroplast] + 0.00152104 prot_P62100 [chloroplast] + 0.00138054 prot_P62109 [chloroplast] + 0.00172321 prot_P62113 [chloroplast] => O2, oxygen [chloroplast] + 4 H+, proton [thylakoidLumen] + 2 Plastoquinol-9 [chloroplast] | several | 1.10.3.9 | ATTanz_1_CG10360 and ATTanz_1_CG10540 and ATTanz_1_CG11150 and ATTanz_1_CG11460 and ATTanz_1_1G15490 and ATTanz_1_1G42390 and ATTanz_1_1G59910 and ATTanz_1_1G70640 and ATTanz_1_2G14190 and ATTanz_1_2G29960 and ATTanz_1_3G30260 and ATTanz_1_4G28350 and ATTanz_1_5G66040 and AtCg00070 and AtCg00080 and AtCg00220 and AtCg00270 and AtCg00300 and AtCg00550 and AtCg00560 and AtCg00570 and AtCg00580 and AtCg00690 and AtCg00700 | -
photosystem II | 2 H2O, water [chloroplast] + 4 H+, proton [chloroplast] + 4 Photon [chloroplast] + 2 Plastoquinone-9 [chloroplast] + 0.00847227 prot_G00024 [chloroplast] + 0.00585607 prot_G00137 [chloroplast] + 0.00852701 prot_G00232 [chloroplast] + 0.0043989 prot_G00284 [chloroplast] + 0.00411388 prot_G00503 [chloroplast] + 0.00354605 prot_G00579 [chloroplast] + 0.0105973 prot_G00800 [chloroplast] + 0.00334461 prot_G00816 [chloroplast] + 0.00721216 prot_G01079 [chloroplast] + 0.0170967 prot_G01601 [chloroplast] + 0.0266649 prot_G01619 [chloroplast] + 0.0118793 prot_G01706 [chloroplast] + 0.0033811 prot_G01765 [chloroplast] + 0.0144323 prot_P56761 [chloroplast] + 0.00342562 prot_P56779 [chloroplast] + 0.00150243 prot_P56781 [chloroplast] + 0.0025454 prot_P56782 [chloroplast] + 0.00239724 prot_P56790 [chloroplast] + 0.00163125 prot_P60129 [chloroplast] + 0.00139477 prot_P61839 [chloroplast] + 0.00161446 prot_P62095 [chloroplast] + 0.00152104 prot_P62100 [chloroplast] + 0.00138054 prot_P62109 [chloroplast] + 0.00172321 prot_P62113 [chloroplast] => O2, oxygen [chloroplast] + 4 H+, proton [thylakoidLumen] + 2 Plastoquinol-9 [chloroplast] | several | 1.10.3.9 | ATTanz_1_CG10190 and ATTanz_1_CG10500 and ATTanz_1_CG11030 and ATTanz_1_CG11360 and ATTanz_1_1G15490 and ATTanz_1_1G42390 and ATTanz_1_1G59910 and ATTanz_1_1G70640 and ATTanz_1_2G14190 and ATTanz_1_2G29960 and ATTanz_1_3G30260 and ATTanz_1_3G46540 and ATTanz_1_4G28350 and AtCg00070 and AtCg00080 and AtCg00220 and AtCg00270 and AtCg00300 and AtCg00550 and AtCg00560 and AtCg00570 and AtCg00580 and AtCg00690 and AtCg00700 | -
photosystem II | 2 H2O, water [chloroplast] + 4 H+, proton [chloroplast] + 4 Photon [chloroplast] + 2 Plastoquinone-9 [chloroplast] + 0.00847227 prot_G00024 [chloroplast] + 0.00585607 prot_G00137 [chloroplast] + 0.00852701 prot_G00232 [chloroplast] + 0.0043989 prot_G00284 [chloroplast] + 0.00411388 prot_G00503 [chloroplast] + 0.00354605 prot_G00579 [chloroplast] + 0.0105973 prot_G00800 [chloroplast] + 0.00334461 prot_G00816 [chloroplast] + 0.00721216 prot_G01079 [chloroplast] + 0.0033811 prot_G01568 [chloroplast] + 0.0266649 prot_G01619 [chloroplast] + 0.0118793 prot_G01706 [chloroplast] + 0.0170967 prot_G01731 [chloroplast] + 0.0144323 prot_P56761 [chloroplast] + 0.00342562 prot_P56779 [chloroplast] + 0.00150243 prot_P56781 [chloroplast] + 0.0025454 prot_P56782 [chloroplast] + 0.00239724 prot_P56790 [chloroplast] + 0.00163125 prot_P60129 [chloroplast] + 0.00139477 prot_P61839 [chloroplast] + 0.00161446 prot_P62095 [chloroplast] + 0.00152104 prot_P62100 [chloroplast] + 0.00138054 prot_P62109 [chloroplast] + 0.00172321 prot_P62113 [chloroplast] => O2, oxygen [chloroplast] + 4 H+, proton [thylakoidLumen] + 2 Plastoquinol-9 [chloroplast] | several | 1.10.3.9 | ATTanz_1_CG10190 and ATTanz_1_CG10500 and ATTanz_1_CG10940 and ATTanz_1_CG11450 and ATTanz_1_1G15490 and ATTanz_1_1G42390 and ATTanz_1_1G59910 and ATTanz_1_1G70640 and ATTanz_1_2G14190 and ATTanz_1_2G29960 and ATTanz_1_3G30260 and ATTanz_1_3G46540 and ATTanz_1_4G28350 and AtCg00070 and AtCg00080 and AtCg00220 and AtCg00270 and AtCg00300 and AtCg00550 and AtCg00560 and AtCg00570 and AtCg00580 and AtCg00690 and AtCg00700 | -
photosystem II | 2 H2O, water [chloroplast] + 4 H+, proton [chloroplast] + 4 Photon [chloroplast] + 2 Plastoquinone-9 [chloroplast] + 0.00847227 prot_G00024 [chloroplast] + 0.00585607 prot_G00137 [chloroplast] + 0.00852701 prot_G00232 [chloroplast] + 0.0043989 prot_G00284 [chloroplast] + 0.00411388 prot_G00503 [chloroplast] + 0.00354605 prot_G00579 [chloroplast] + 0.0105973 prot_G00800 [chloroplast] + 0.00334461 prot_G00816 [chloroplast] + 0.00721216 prot_G01079 [chloroplast] + 0.0266649 prot_G01619 [chloroplast] + 0.0170967 prot_G01639 [chloroplast] + 0.0118793 prot_G01706 [chloroplast] + 0.0033811 prot_G01722 [chloroplast] + 0.0144323 prot_P56761 [chloroplast] + 0.00342562 prot_P56779 [chloroplast] + 0.00150243 prot_P56781 [chloroplast] + 0.0025454 prot_P56782 [chloroplast] + 0.00239724 prot_P56790 [chloroplast] + 0.00163125 prot_P60129 [chloroplast] + 0.00139477 prot_P61839 [chloroplast] + 0.00161446 prot_P62095 [chloroplast] + 0.00152104 prot_P62100 [chloroplast] + 0.00138054 prot_P62109 [chloroplast] + 0.00172321 prot_P62113 [chloroplast] => O2, oxygen [chloroplast] + 4 H+, proton [thylakoidLumen] + 2 Plastoquinol-9 [chloroplast] | several | 1.10.3.9 | ATTanz_1_CG10190 and ATTanz_1_CG10500 and ATTanz_1_CG10930 and ATTanz_1_CG11460 and ATTanz_1_1G15490 and ATTanz_1_1G42390 and ATTanz_1_1G59910 and ATTanz_1_1G70640 and ATTanz_1_2G14190 and ATTanz_1_2G29960 and ATTanz_1_3G30260 and ATTanz_1_3G46540 and ATTanz_1_4G28350 and AtCg00070 and AtCg00080 and AtCg00220 and AtCg00270 and AtCg00300 and AtCg00550 and AtCg00560 and AtCg00570 and AtCg00580 and AtCg00690 and AtCg00700 | -
photosystem II | 2 H2O, water [chloroplast] + 4 H+, proton [chloroplast] + 4 Photon [chloroplast] + 2 Plastoquinone-9 [chloroplast] + 0.00847227 prot_G00024 [chloroplast] + 0.00585607 prot_G00137 [chloroplast] + 0.00852701 prot_G00232 [chloroplast] + 0.0043989 prot_G00284 [chloroplast] + 0.00411388 prot_G00503 [chloroplast] + 0.00354605 prot_G00579 [chloroplast] + 0.0105973 prot_G00800 [chloroplast] + 0.00334461 prot_G00816 [chloroplast] + 0.00721216 prot_G01079 [chloroplast] + 0.0170967 prot_G01639 [chloroplast] + 0.0033811 prot_G01684 [chloroplast] + 0.0266649 prot_G01698 [chloroplast] + 0.0118793 prot_G01726 [chloroplast] + 0.0144323 prot_P56761 [chloroplast] + 0.00342562 prot_P56779 [chloroplast] + 0.00150243 prot_P56781 [chloroplast] + 0.0025454 prot_P56782 [chloroplast] + 0.00239724 prot_P56790 [chloroplast] + 0.00163125 prot_P60129 [chloroplast] + 0.00139477 prot_P61839 [chloroplast] + 0.00161446 prot_P62095 [chloroplast] + 0.00152104 prot_P62100 [chloroplast] + 0.00138054 prot_P62109 [chloroplast] + 0.00172321 prot_P62113 [chloroplast] => O2, oxygen [chloroplast] + 4 H+, proton [thylakoidLumen] + 2 Plastoquinol-9 [chloroplast] | several | 1.10.3.9 | ATTanz_1_CG10040 and ATTanz_1_CG10540 and ATTanz_1_CG10930 and ATTanz_1_CG11570 and ATTanz_1_1G15490 and ATTanz_1_1G42390 and ATTanz_1_1G59910 and ATTanz_1_1G70640 and ATTanz_1_2G14190 and ATTanz_1_2G29960 and ATTanz_1_3G30260 and ATTanz_1_3G46540 and ATTanz_1_4G28350 and AtCg00070 and AtCg00080 and AtCg00220 and AtCg00270 and AtCg00300 and AtCg00550 and AtCg00560 and AtCg00570 and AtCg00580 and AtCg00690 and AtCg00700 | -
photosystem II | 2 H2O, water [chloroplast] + 4 H+, proton [chloroplast] + 4 Photon [chloroplast] + 2 Plastoquinone-9 [chloroplast] + 0.00847227 prot_G00024 [chloroplast] + 0.00585607 prot_G00137 [chloroplast] + 0.00852701 prot_G00232 [chloroplast] + 0.0043989 prot_G00284 [chloroplast] + 0.00411388 prot_G00503 [chloroplast] + 0.00354605 prot_G00579 [chloroplast] + 0.0105973 prot_G00800 [chloroplast] + 0.00334461 prot_G00816 [chloroplast] + 0.00721216 prot_G01079 [chloroplast] + 0.0033811 prot_G01664 [chloroplast] + 0.0118793 prot_G01726 [chloroplast] + 0.0167511 prot_G01767 [chloroplast] + 0.014829 prot_G01779 [chloroplast] + 0.0144323 prot_P56761 [chloroplast] + 0.00342562 prot_P56779 [chloroplast] + 0.00150243 prot_P56781 [chloroplast] + 0.0025454 prot_P56782 [chloroplast] + 0.00239724 prot_P56790 [chloroplast] + 0.00163125 prot_P60129 [chloroplast] + 0.00139477 prot_P61839 [chloroplast] + 0.00161446 prot_P62095 [chloroplast] + 0.00152104 prot_P62100 [chloroplast] + 0.00138054 prot_P62109 [chloroplast] + 0.00172321 prot_P62113 [chloroplast] => O2, oxygen [chloroplast] + 4 H+, proton [thylakoidLumen] + 2 Plastoquinol-9 [chloroplast] | several | 1.10.3.9 | ATTanz_1_CG10040 and ATTanz_1_CG10430 and ATTanz_1_CG11260 and ATTanz_1_CG11350 and ATTanz_1_1G15490 and ATTanz_1_1G42390 and ATTanz_1_1G59910 and ATTanz_1_1G70640 and ATTanz_1_2G14190 and ATTanz_1_2G29960 and ATTanz_1_3G30260 and ATTanz_1_3G46540 and ATTanz_1_4G28350 and AtCg00070 and AtCg00080 and AtCg00220 and AtCg00270 and AtCg00300 and AtCg00550 and AtCg00560 and AtCg00570 and AtCg00580 and AtCg00690 and AtCg00700 | -
photosystem II | 2 H2O, water [chloroplast] + 4 H+, proton [chloroplast] + 4 Photon [chloroplast] + 2 Plastoquinone-9 [chloroplast] + 0.00847227 prot_G00024 [chloroplast] + 0.00585607 prot_G00137 [chloroplast] + 0.00852701 prot_G00232 [chloroplast] + 0.0043989 prot_G00284 [chloroplast] + 0.00411388 prot_G00503 [chloroplast] + 0.00354605 prot_G00579 [chloroplast] + 0.0105973 prot_G00800 [chloroplast] + 0.00334461 prot_G00816 [chloroplast] + 0.00721216 prot_G01079 [chloroplast] + 0.0170967 prot_G01673 [chloroplast] + 0.0118793 prot_G01726 [chloroplast] + 0.0033811 prot_G01765 [chloroplast] + 0.014829 prot_G01779 [chloroplast] + 0.0144323 prot_P56761 [chloroplast] + 0.00342562 prot_P56779 [chloroplast] + 0.00150243 prot_P56781 [chloroplast] + 0.0025454 prot_P56782 [chloroplast] + 0.00239724 prot_P56790 [chloroplast] + 0.00163125 prot_P60129 [chloroplast] + 0.00139477 prot_P61839 [chloroplast] + 0.00161446 prot_P62095 [chloroplast] + 0.00152104 prot_P62100 [chloroplast] + 0.00138054 prot_P62109 [chloroplast] + 0.00172321 prot_P62113 [chloroplast] => O2, oxygen [chloroplast] + 4 H+, proton [thylakoidLumen] + 2 Plastoquinol-9 [chloroplast] | several | 1.10.3.9 | ATTanz_1_CG10040 and ATTanz_1_CG10430 and ATTanz_1_CG11250 and ATTanz_1_CG11360 and ATTanz_1_1G15490 and ATTanz_1_1G42390 and ATTanz_1_1G59910 and ATTanz_1_1G70640 and ATTanz_1_2G14190 and ATTanz_1_2G29960 and ATTanz_1_3G30260 and ATTanz_1_3G46540 and ATTanz_1_4G28350 and AtCg00070 and AtCg00080 and AtCg00220 and AtCg00270 and AtCg00300 and AtCg00550 and AtCg00560 and AtCg00570 and AtCg00580 and AtCg00690 and AtCg00700 | -
photosystem II | 2 H2O, water [chloroplast] + 4 H+, proton [chloroplast] + 4 Photon [chloroplast] + 2 Plastoquinone-9 [chloroplast] + 0.00847227 prot_G00024 [chloroplast] + 0.00585607 prot_G00137 [chloroplast] + 0.00852701 prot_G00232 [chloroplast] + 0.0043989 prot_G00284 [chloroplast] + 0.00411388 prot_G00503 [chloroplast] + 0.00354605 prot_G00579 [chloroplast] + 0.0105973 prot_G00800 [chloroplast] + 0.00334461 prot_G00816 [chloroplast] + 0.00721216 prot_G01079 [chloroplast] + 0.0118793 prot_G01726 [chloroplast] + 0.0170967 prot_G01731 [chloroplast] + 0.0033811 prot_G01740 [chloroplast] + 0.014829 prot_G01779 [chloroplast] + 0.0144323 prot_P56761 [chloroplast] + 0.00342562 prot_P56779 [chloroplast] + 0.00150243 prot_P56781 [chloroplast] + 0.0025454 prot_P56782 [chloroplast] + 0.00239724 prot_P56790 [chloroplast] + 0.00163125 prot_P60129 [chloroplast] + 0.00139477 prot_P61839 [chloroplast] + 0.00161446 prot_P62095 [chloroplast] + 0.00152104 prot_P62100 [chloroplast] + 0.00138054 prot_P62109 [chloroplast] + 0.00172321 prot_P62113 [chloroplast] => O2, oxygen [chloroplast] + 4 H+, proton [thylakoidLumen] + 2 Plastoquinol-9 [chloroplast] | several | 1.10.3.9 | ATTanz_1_CG10040 and ATTanz_1_CG10430 and ATTanz_1_CG11160 and ATTanz_1_CG11450 and ATTanz_1_1G15490 and ATTanz_1_1G42390 and ATTanz_1_1G59910 and ATTanz_1_1G70640 and ATTanz_1_2G14190 and ATTanz_1_2G29960 and ATTanz_1_3G30260 and ATTanz_1_3G46540 and ATTanz_1_4G28350 and AtCg00070 and AtCg00080 and AtCg00220 and AtCg00270 and AtCg00300 and AtCg00550 and AtCg00560 and AtCg00570 and AtCg00580 and AtCg00690 and AtCg00700 | -
photosystem II | 2 H2O, water [chloroplast] + 4 H+, proton [chloroplast] + 4 Photon [chloroplast] + 2 Plastoquinone-9 [chloroplast] + 0.00847227 prot_G00024 [chloroplast] + 0.00585607 prot_G00137 [chloroplast] + 0.00852701 prot_G00232 [chloroplast] + 0.0043989 prot_G00284 [chloroplast] + 0.00411388 prot_G00503 [chloroplast] + 0.00354605 prot_G00579 [chloroplast] + 0.0105973 prot_G00800 [chloroplast] + 0.00334461 prot_G00816 [chloroplast] + 0.00721216 prot_G01079 [chloroplast] + 0.0170967 prot_G01717 [chloroplast] + 0.0033811 prot_G01722 [chloroplast] + 0.0118793 prot_G01726 [chloroplast] + 0.014829 prot_G01779 [chloroplast] + 0.0144323 prot_P56761 [chloroplast] + 0.00342562 prot_P56779 [chloroplast] + 0.00150243 prot_P56781 [chloroplast] + 0.0025454 prot_P56782 [chloroplast] + 0.00239724 prot_P56790 [chloroplast] + 0.00163125 prot_P60129 [chloroplast] + 0.00139477 prot_P61839 [chloroplast] + 0.00161446 prot_P62095 [chloroplast] + 0.00152104 prot_P62100 [chloroplast] + 0.00138054 prot_P62109 [chloroplast] + 0.00172321 prot_P62113 [chloroplast] => O2, oxygen [chloroplast] + 4 H+, proton [thylakoidLumen] + 2 Plastoquinol-9 [chloroplast] | several | 1.10.3.9 | ATTanz_1_CG10040 and ATTanz_1_CG10430 and ATTanz_1_CG11150 and ATTanz_1_CG11460 and ATTanz_1_1G15490 and ATTanz_1_1G42390 and ATTanz_1_1G59910 and ATTanz_1_1G70640 and ATTanz_1_2G14190 and ATTanz_1_2G29960 and ATTanz_1_3G30260 and ATTanz_1_3G46540 and ATTanz_1_4G28350 and AtCg00070 and AtCg00080 and AtCg00220 and AtCg00270 and AtCg00300 and AtCg00550 and AtCg00560 and AtCg00570 and AtCg00580 and AtCg00690 and AtCg00700 | -
photosystem II | 2 H2O, water [chloroplast] + 4 H+, proton [chloroplast] + 4 Photon [chloroplast] + 2 Plastoquinone-9 [chloroplast] + 0.00847227 prot_G00024 [chloroplast] + 0.00585607 prot_G00137 [chloroplast] + 0.00852701 prot_G00232 [chloroplast] + 0.0043989 prot_G00284 [chloroplast] + 0.00411388 prot_G00503 [chloroplast] + 0.00354605 prot_G00579 [chloroplast] + 0.0105973 prot_G00800 [chloroplast] + 0.00334461 prot_G00816 [chloroplast] + 0.00721216 prot_G01079 [chloroplast] + 0.0033811 prot_G01636 [chloroplast] + 0.0170967 prot_G01673 [chloroplast] + 0.0266649 prot_G01696 [chloroplast] + 0.0118793 prot_G01706 [chloroplast] + 0.0144323 prot_P56761 [chloroplast] + 0.00342562 prot_P56779 [chloroplast] + 0.00150243 prot_P56781 [chloroplast] + 0.0025454 prot_P56782 [chloroplast] + 0.00239724 prot_P56790 [chloroplast] + 0.00163125 prot_P60129 [chloroplast] + 0.00139477 prot_P61839 [chloroplast] + 0.00161446 prot_P62095 [chloroplast] + 0.00152104 prot_P62100 [chloroplast] + 0.00138054 prot_P62109 [chloroplast] + 0.00172321 prot_P62113 [chloroplast] => O2, oxygen [chloroplast] + 4 H+, proton [thylakoidLumen] + 2 Plastoquinol-9 [chloroplast] | several | 1.10.3.9 | ATTanz_1_CG10190 and ATTanz_1_CG10590 and ATTanz_1_CG11040 and ATTanz_1_CG11250 and ATTanz_1_1G15490 and ATTanz_1_1G42390 and ATTanz_1_1G59910 and ATTanz_1_1G70640 and ATTanz_1_2G14190 and ATTanz_1_2G29960 and ATTanz_1_3G30260 and ATTanz_1_3G46540 and ATTanz_1_4G28350 and AtCg00070 and AtCg00080 and AtCg00220 and AtCg00270 and AtCg00300 and AtCg00550 and AtCg00560 and AtCg00570 and AtCg00580 and AtCg00690 and AtCg00700 | -
photosystem II | 2 H2O, water [chloroplast] + 4 H+, proton [chloroplast] + 4 Photon [chloroplast] + 2 Plastoquinone-9 [chloroplast] + 0.00847227 prot_G00024 [chloroplast] + 0.00585607 prot_G00137 [chloroplast] + 0.00852701 prot_G00232 [chloroplast] + 0.0043989 prot_G00284 [chloroplast] + 0.00411388 prot_G00503 [chloroplast] + 0.00354605 prot_G00579 [chloroplast] + 0.0105973 prot_G00800 [chloroplast] + 0.00334461 prot_G00816 [chloroplast] + 0.00721216 prot_G01079 [chloroplast] + 0.0170967 prot_G01601 [chloroplast] + 0.0033811 prot_G01664 [chloroplast] + 0.0266649 prot_G01696 [chloroplast] + 0.0118793 prot_G01706 [chloroplast] + 0.0144323 prot_P56761 [chloroplast] + 0.00342562 prot_P56779 [chloroplast] + 0.00150243 prot_P56781 [chloroplast] + 0.0025454 prot_P56782 [chloroplast] + 0.00239724 prot_P56790 [chloroplast] + 0.00163125 prot_P60129 [chloroplast] + 0.00139477 prot_P61839 [chloroplast] + 0.00161446 prot_P62095 [chloroplast] + 0.00152104 prot_P62100 [chloroplast] + 0.00138054 prot_P62109 [chloroplast] + 0.00172321 prot_P62113 [chloroplast] => O2, oxygen [chloroplast] + 4 H+, proton [thylakoidLumen] + 2 Plastoquinol-9 [chloroplast] | several | 1.10.3.9 | ATTanz_1_CG10190 and ATTanz_1_CG10590 and ATTanz_1_CG11030 and ATTanz_1_CG11260 and ATTanz_1_1G15490 and ATTanz_1_1G42390 and ATTanz_1_1G59910 and ATTanz_1_1G70640 and ATTanz_1_2G14190 and ATTanz_1_2G29960 and ATTanz_1_3G30260 and ATTanz_1_3G46540 and ATTanz_1_4G28350 and AtCg00070 and AtCg00080 and AtCg00220 and AtCg00270 and AtCg00300 and AtCg00550 and AtCg00560 and AtCg00570 and AtCg00580 and AtCg00690 and AtCg00700 | -

Subsystem: Lightreactions